790_or_mb1_mdr_rdr_dp_mb2_lib_bz_fix (JorgeAEP/JorgeEspejel_MasterThesis): Threonine and Lysine Metabolism
Organism: an organism or community that the file does not name
17 reactions and 26 genes.
The model file names no subsystems; reactions are grouped by the subsystem or pathway that their identifiers have in BiGG, VMH, KEGG or MetaCyc, so a group may be only a fragment of its pathway.

1. Aminopropanol dehydrogenase reversible (APPLDHr), EC 1.1.1.75, 2.3.1.37
   Aminoacetone + H+ + Nicotinamide adenine dinucleotide - reduced <-> 1-Aminopropan-2-ol + Nicotinamide adenine dinucleotide  (cytosol)
   Rhea 16517, 16518; KEGG R03759; MetaNetX MNXR95894

2. Aspartate kinase (ASPK), EC 2.7.2.4
   L-Aspartate + ATP <-> 4-Phospho-L-aspartate + ADP  (cytosol)
   Genes: COMOFD_04189
   Rhea 23776, 23777; KEGG R00480; MetaNetX MNXR96085

3. Aspartate-semialdehyde dehydrogenase (ASAD), EC 1.2.1.11
   L-Aspartate 4-semialdehyde + Nicotinamide adenine dinucleotide phosphate + Phosphate <-> 4-Phospho-L-aspartate + H+ + Nicotinamide adenine dinucleotide phosphate - reduced  (cytosol)
   Genes: COMOFD_01438 or COMOFD_01439
   Rhea 24284, 24285; KEGG R02291; MetaNetX MNXR96039

4. L-allo-threonine dehydrogenase (ATHRDHr), EC 1.1.1.381
   L-Allo-threonine + Nicotinamide adenine dinucleotide phosphate <-> L-2-Amino-3-oxobutanoate + H+ + Nicotinamide adenine dinucleotide phosphate - reduced  (cytosol)
   Genes: COMOFD_06252
   Rhea 30055, 30056; KEGG R10851; MetaNetX MNXR96121

5. Homoserine dehydrogenase (NADPH) (HSDy), EC 1.1.1.3
   L-Homoserine + Nicotinamide adenine dinucleotide phosphate <-> L-Aspartate 4-semialdehyde + H+ + Nicotinamide adenine dinucleotide phosphate - reduced  (cytosol)
   Genes: COMOFD_04454
   Rhea 15761, 15762; KEGG R01775; MetaNetX MNXR100734

6. Dihydrodipicolinate synthase (DHDPS)
   L-Aspartate 4-semialdehyde + Pyruvate -> 2,3-Dihydrodipicolinate + 2 H2O + H+  (cytosol)
   Genes: COMOFD_00661 or COMOFD_00723 or COMOFD_01653 or COMOFD_01986 or COMOFD_02562
   Rhea 14845, 14846; MetaNetX MNXR125801

7. Dihydrodipicolinate reductase (NADPH) (DHDPRy), EC 1.3.1.26
   2,3-Dihydrodipicolinate + H+ + Nicotinamide adenine dinucleotide phosphate - reduced -> Nicotinamide adenine dinucleotide phosphate + 2,3,4,5-Tetrahydrodipicolinate  (cytosol)
   Genes: COMOFD_00064
   MetaNetX MNXR134418

8. Tetrahydrodipicolinate succinylase (THDPS), EC 2.3.1.117
   H2O + Succinyl-CoA + 2,3,4,5-Tetrahydrodipicolinate -> Coenzyme A + N-Succinyl-2-L-amino-6-oxoheptanedioate  (cytosol)
   Genes: COMOFD_00488
   Rhea 17325, 17326; KEGG R04365; MetaNetX MNXR104806

9. Succinyldiaminopimelate transaminase (SDPTA), EC 2.6.1.17
   2-Oxoglutarate + N-Succinyl-LL-2,6-diaminoheptanedioate <-> L-Glutamate + N-Succinyl-2-L-amino-6-oxoheptanedioate  (cytosol)
   Genes: COMOFD_00492 or COMOFD_04199 or COMOFD_05025
   Rhea 11960, 11961; KEGG R04475; MetaNetX MNXR104301

10. Homoserine kinase (HSK), EC 2.7.1.39
   ATP + L-Homoserine -> ADP + H+ + O-Phospho-L-homoserine  (cytosol)
   Genes: COMOFD_05686
   Rhea 13985, 13986; KEGG R01771; MetaNetX MNXR100737

11. Threonine synthase (THRS), EC 4.2.3.1
   H2O + O-Phospho-L-homoserine -> Phosphate + L-Threonine  (cytosol)
   Genes: COMOFD_04453
   Rhea 10840, 10841; KEGG R01466; MetaNetX MNXR104846

12. Threonine aldolase (THRA), EC 4.1.2.48, 4.1.2.5
   L-Threonine -> Acetaldehyde + Glycine  (cytosol)
   Genes: COMOFD_04191 or COMOFD_05071
   Rhea 19625, 19626; KEGG R00751; MetaNetX MNXR104833

13. Succinyl-diaminopimelate desuccinylase (SDPDS), EC 3.5.1.18
   H2O + N-Succinyl-LL-2,6-diaminoheptanedioate -> LL-2,6-Diaminoheptanedioate + Succinate  (cytosol)
   Genes: COMOFD_00483
   Rhea 22608, 22609; KEGG R02734; MetaNetX MNXR104300

14. Diaminopimelate epimerase (DAPE), EC 5.1.1.7
   LL-2,6-Diaminoheptanedioate <-> Meso-2,6-Diaminoheptanedioate  (cytosol)
   Genes: COMOFD_02353 or COMOFD_03611 or COMOFD_05345
   Rhea 15393, 15394; KEGG R02735; MetaNetX MNXR97143

15. Diaminopimelate decarboxylase (DAPDC), EC 4.1.1.20
   Meso-2,6-Diaminoheptanedioate + H+ -> CO2 + L-Lysine  (cytosol)
   Genes: COMOFD_05344
   Rhea 15101, 15102; KEGG R00451; MetaNetX MNXR97141

16. Lysine decarboxylase (LYSDC), EC 4.1.1.18
   H+ + L-Lysine -> 1,5-Diaminopentane + CO2  (cytosol)
   Genes: COMOFD_00536 or COMOFD_02140
   Rhea 22352, 22353; KEGG R00462; MetaNetX MNXR101256

17. L-allo-Threonine Aldolase (THRA2)
   L-Allo-threonine -> Acetaldehyde + Glycine  (cytosol)
   Genes: COMOFD_04191 or COMOFD_05071

Genes: COMOFD_01438, COMOFD_01439, COMOFD_04189, COMOFD_06252, COMOFD_05344, COMOFD_02353, COMOFD_03611, COMOFD_05345, COMOFD_00064, COMOFD_00661, COMOFD_00723, COMOFD_01653, COMOFD_01986, COMOFD_02562, COMOFD_04454, COMOFD_05686, COMOFD_00536, COMOFD_02140, COMOFD_00483, COMOFD_00492, COMOFD_04199, COMOFD_05025, COMOFD_00488, COMOFD_04191, COMOFD_05071, COMOFD_04453